L-ascorbate degradation I (bacterial, anaerobic) in an organism or community that the file does not name
Subsystem of output_orthofinder_from_ec042 (PaulineGHG/aucomana), a genome-scale metabolic model of an organism or community that the file does not name. It holds 3 reactions and 5 genes.

reaction | equation | compartment | EC | gene rule | PMID
3-keto-L-gulonate-6-phosphate decarboxylase | H+ + 3-dehydro-L-gulonate 6-phosphate → L-xylulose 5-phosphate + CO2 | cytosol | - | ECIAI1_3748 | -
putative L-ribulose-5-phosphate 3-epimerase | L-xylulose 5-phosphate → L-ribulose 5-phosphate | cytosol | - | ECIAI1_3749 | -
L-ribulose-5-phosphate 4-epimerase | L-ribulose 5-phosphate ⇌ D-xylulose 5-phosphate | cytosol | - | (ECIAI1_4431) or (ECIAI1_3750) or (ECIAI1_0061) | -

Genes: ECIAI1_3749, ECIAI1_4431, ECIAI1_3750, ECIAI1_0061, ECIAI1_3748